# Galactose metabolism - Cutibacterium acnes TypeIA2 P.acn33
KEGG pathway paz00052
Organism: Cutibacterium acnes TypeIA2 P.acn33 (Prokaryotes > Bacteria > Actinomycetota > Cutibacterium)
Genes are placed on KEGG's reference pathway by orthology. The organism may not use every step.
Class: Metabolism > Carbohydrate metabolism

## Galactose degradation, Leloir pathway, galactose => alpha-D-glucose-1P (module M00632, partly present)
Step 1: D-Galactose <=> alpha-D-Galactose (R10619, EC 5.1.3.3). Catalysed by aldose 1-epimerase: TIA2EST2_04955.
Step 2: alpha-D-Galactose => alpha-D-Galactose 1-phosphate. ATP + alpha-D-Galactose <=> ADP + alpha-D-Galactose 1-phosphate (R01092, EC 2.7.1.6). Catalysed by galactokinase: TIA2EST2_10640, TIA2EST2_11135.
Step 3: alpha-D-Galactose 1-phosphate + UDP-glucose <=> UDP-alpha-D-galactose + D-Glucose 1-phosphate. Reaction R00955. No gene is listed for this step.
Step 4: UDP-alpha-D-galactose <=> UDP-glucose. UDP-glucose <=> UDP-alpha-D-galactose (R00291, EC 5.1.3.2). Catalysed by UDP-glucose 4-epimerase: TIA2EST2_00325.

## Further reactions
D-Tagatose 6-phosphate <=> D-Tagatose 1,6-bisphosphate. D-Tagatose 6-phosphate + ATP <=> D-Tagatose 1,6-bisphosphate + ADP (R03236, EC 2.7.1.11). Catalysed by 6-phosphofructokinase 1: TIA2EST2_11020; 6-phosphofructokinase 2: TIA2EST2_00720; ATP-dependent phosphofructokinase / diphosphate-dependent phosphofructokinase: TIA2EST2_00440.
D-Tagatose 6-phosphate <=> D-Tagatose 1,6-bisphosphate. CTP + D-Tagatose 6-phosphate <=> CDP + D-Tagatose 1,6-bisphosphate (R03237, EC 2.7.1.11). Catalysed by 6-phosphofructokinase 1: TIA2EST2_11020; 6-phosphofructokinase 2: TIA2EST2_00720.
D-Tagatose 6-phosphate <=> D-Tagatose 1,6-bisphosphate. UTP + D-Tagatose 6-phosphate <=> UDP + D-Tagatose 1,6-bisphosphate (R03238, EC 2.7.1.11). Catalysed by 6-phosphofructokinase 1: TIA2EST2_11020; 6-phosphofructokinase 2: TIA2EST2_00720.
D-Tagatose 6-phosphate <=> D-Tagatose 1,6-bisphosphate. ITP + D-Tagatose 6-phosphate <=> IDP + D-Tagatose 1,6-bisphosphate (R03239, EC 2.7.1.11). Catalysed by 6-phosphofructokinase 1: TIA2EST2_11020; 6-phosphofructokinase 2: TIA2EST2_00720.
Galactitol => Galactitol 1-phosphate. Galactitol + Protein N(pi)-phospho-L-histidine <=> Galactitol 1-phosphate + Protein histidine (R05570, EC 2.7.1.200). Catalysed by galactitol PTS system EIIA component: TIA2EST2_01755, TIA2EST2_00105; galactitol PTS system EIIB component: TIA2EST2_01760, TIA2EST2_01710, TIA2EST2_00115; galactitol PTS system EIIC component: TIA2EST2_00110.
alpha-D-Glucose <=> alpha-D-Glucose 6-phosphate. ATP + alpha-D-Glucose <=> ADP + alpha-D-Glucose 6-phosphate (R01786, EC 2.7.1.2). Catalysed by glucokinase: TIA2EST2_03580.
Sucrose => D-Glucose + D-Fructose. Sucrose + H2O <=> D-Fructose + D-Glucose (R00801, EC 3.2.1.20). Catalysed by alpha-glucosidase: TIA2EST2_11355, TIA2EST2_07920.
D-Glucose 1-phosphate <=> UDP-glucose. UTP + D-Glucose 1-phosphate <=> Diphosphate + UDP-glucose (R00289, EC 2.7.7.9). Catalysed by UTP--glucose-1-phosphate uridylyltransferase: TIA2EST2_02355.
D-Glucose 1-phosphate <=> alpha-D-Glucose 6-phosphate (R00959, EC 5.4.2.2). Catalysed by phosphoglucomutase: TIA2EST2_05400.
